AGORA2 Streptococcus agalactiae GB00919: Nucleotide salvage pathway
Organism: Streptococcus agalactiae GB00919
4 reactions and 8 genes.

1. Adenine Phosphoribosyltransferase, EC 2.4.2.7, 2.4.2.8
   Adenine + 5-Phospho-alpha-D-ribose 1-diphosphate → AMP + Diphosphate  (cytosol)
   Genes: SAG0358_RS0102395 or WP_000365344.1
   Rhea 16612; KEGG R00190; MetaNetX MNXR95482

2. Guanine Phosphoribosyltransferase, EC 2.4.2.22, 2.4.2.7, 2.4.2.8
   Guanine + 5-Phospho-alpha-D-ribose 1-diphosphate → GMP + Diphosphate  (cytosol)
   Genes: SAG0358_RS0101985 or hpt
   Rhea 25427; KEGG R01229; MetaNetX MNXR100409

3. Hypoxanthine Phosphoribosyltransferase (Hypoxanthine), EC 2.4.2.8
   Hypoxanthine + 5-Phospho-alpha-D-ribose 1-diphosphate → IMP + Diphosphate  (cytosol)
   Genes: SAG0358_RS0101985 or hpt
   Rhea 17976; KEGG R01132; MetaNetX MNXR100752

4. uracil phosphoribosyltransferase, EC 2.4.2.9
   5-Phospho-alpha-D-ribose 1-diphosphate + uracil → Diphosphate + UMP  (cytosol)
   Genes: (SAG0358_RS0108080 or upp or SAG0358_RS0109040 or QOR44_RS02145) and SAG0358_RS0108080
   KEGG R00966; MetaNetX MNXR105142